Cardiolipin Biosynthesis CL(16:1(9Z)/18:1(9Z)/20:3(11Z,14Z,17Z)/20:2(11Z,14Z)) (SMP0640966)

Organism: Rattus norvegicus
Category: Metabolite Pathway / Metabolic
Propagated by homology from SMP0210119

Summary
Cardiolipin (CL) is an important component of the inner mitochondrial membrane where it constitutes about 20% of the total lipid composition. It is essential for the optimal function of numerous enzymes that are involved in mitochondrial energy metabolism (Wikipedia). Cardiolipin biosynthesis occurs mainly in the mitochondria, but there also exists an alternative synthesis route for CDP-diacylglycerol that takes place in the endoplasmic reticulum. This second route may supplement this pathway. All membrane-localized enzymes are coloured dark green in the image. First, dihydroxyacetone phosphate (or glycerone phosphate) from glycolysis is used by the cytosolic enzyme glycerol-3-phosphate dehydrogenase [NAD(+)] to synthesize sn-glycerol 3-phosphate. Second, the mitochondrial outer membrane enzyme glycerol-3-phosphate acyltransferase esterifies an acyl-group to the sn-1 position of sn-glycerol 3-phosphate to form 1-acyl-sn-glycerol 3-phosphate (lysophosphatidic acid or LPA). Third, the enzyme 1-acyl-sn-glycerol-3-phosphate acyltransferase converts LPA into phosphatidic acid (PA or 1,2-diacyl-sn-glycerol 3-phosphate) by esterifying an acyl-group to the sn-2 position of the glycerol backbone. PA is then transferred to the inner mitochondrial membrane to continue cardiolipin synthesis. Fourth, magnesium-dependent phosphatidate cytidylyltransferase catalyzes the conversion of PA into CDP-diacylglycerol. Fifth, CDP-diacylglycerol--glycerol-3-phosphate 3-phosphatidyltransferase synthesizes phosphatidylglycerophosphate (PGP). Sixth, phosphatidylglycerophosphatase and protein-tyrosine phosphatase dephosphorylates PGP to form phosphatidylglycerol (PG). Last, cardiolipin synthase catalyzes the synthesis of cardiolipin by transferring a phosphatidyl group from a second CDP-diacylglycerol to PG. It requires a divalent metal cation cofactor.

References
PMID 15057822, PMID 22673903, PMID 15489334, PMID 15632090